CP070982 (sDiegoMart/coralme), a genome-scale metabolic model of an organism or community that the file does not name: subsystems with one or two reactions
The model file names no subsystems; reactions are grouped by the subsystem or pathway that their identifiers have in BiGG, VMH, KEGG or MetaCyc, so a group may be only a fragment of its pathway.

1. Phosphoribosylaminoimidazole carboxylase, EC 4.1.1.21, 5.4.99.18, 6.3.4.18
   CO2 + 5-amino-1-(5-phospho-D-ribosyl)imidazole ⇌ H+ + 5-amino-1-(5-phospho-D-ribosyl)imidazole-4-carboxylate  (cytosol)
   Genes: G_PA14_71600 and G_PA14_71620
Subsystem: IMP Biosynthesis

1. Aldose reductase (methylglyoxal), EC 1.1.1.-, 1.1.1.346
   H+ + NADPH + Methylglyoxal → NADP+ + Acetol  (cytosol)
   Genes: G_PA14_09980 or G_PA14_53850
2. Hydroxyacylglutathione hydrolase, EC 3.1.2.6
   H2O + (R)-S-Lactoylglutathione → H+ + D-Lactate + Reduced glutathione  (cytosol)
   Genes: G_PA14_41080
Subsystem: Methylglyoxal Metabolism

1. B alanine pyruvate aminotransferase, EC 2.6.1.18
   Pyruvate + Beta-Alanine ⇌ Malonate semialdehyde + L-Alanine  (cytosol)
   Genes: G_PA14_01620
Subsystem: beta-Alanine metabolism

1. Adenosine 5'-phosphosulfate reductase;, EC 1.8.4.10, 1.8.4.8
   Adenosine 5'-phosphosulfate + Reduced thioredoxin → 2 H+ + AMP + Sulfite + Oxidized thioredoxin  (cytosol)
   Genes: G_PA14_41840 and G_PA14_69200
2. FMNH2 dependent monooxygenase, EC 1.14.14.5
   O2 + Reduced FMN + Taurine → H2O + H+ + Sulfite + FMN + Aminoacetaldehyde  (cytosol)
   Genes: G_PA14_19560
Subsystem: Sulfur metabolism

1. Betaine-aldehyde dehydrogenase, EC 1.2.1.8
   H2O + NAD+ + Betaine aldehyde → 2 H+ + NADH + Glycine betaine  (cytosol)
   Genes: G_PA14_70950
2. DABAAT, EC 2.6.1.76
   H+ + 2-Oxoglutarate + L-2,4-Diaminobutanoate ⇌ L-Glutamate + L-Aspartate 4-semialdehyde  (cytosol)
   Genes: G_PA14_33500 or G_PA14_35890
Subsystem: Glycine, serine and threonine metabolism

1. CTP synthase  NH3, EC 6.3.4.2
   ATP + Ammonium + UTP → ADP + Phosphate + 2 H+ + CTP  (cytosol)
   Genes: G_PA14_17290
Subsystem: Nucleotide Metabolism

1. DCTP deaminase, EC 3.5.4.13
   H2O + H+ + CTP → Ammonium + UTP  (cytosol)
   Genes: G_PA14_19090
Subsystem: Pyrimidine metabolism

1. Dihydroneopterin aldolase, EC 4.1.2.25
   Dihydroneopterin → Glycolaldehyde + 2 Amino 4 hydroxy 6 hydroxymethyl 7 8 dihydropteridine  (cytosol)
   Genes: G_PA14_07590
2. Tetrahydrofolate:L-glutamate gamma-ligase (ADP-forming), EC 6.3.2.12, 6.3.2.17
   ATP + L-Glutamate + 5,6,7,8-Tetrahydrofolate ⇌ ADP + Phosphate + H+ + THF-L-glutamate  (cytosol)
   Genes: G_PA14_23880
Subsystem: Folate biosynthesis

1. GTP cyclohydrolase II, EC 3.5.4.25
   3 H2O + GTP → 2 H+ + Diphosphate + Formate + 2 5 Diamino 6 hydroxy 4 5 phosphoribosylamino pyrimidine  (cytosol)
   Genes: G_PA14_11510
2. Diaminohydroxyphosphoribosylaminopyrimidine deaminase, EC 1.1.1.193, 3.5.4.26
   H2O + H+ + 2 5 Diamino 6 hydroxy 4 5 phosphoribosylamino pyrimidine → Ammonium + 5-Amino-6-(5'-phosphoribosylamino)uracil  (cytosol)
   Genes: G_PA14_11400
Subsystem: Riboflavin metabolism

1. Fatty acid  CoA ligase  tetradecanoate, EC 6.2.1.-, 6.2.1.3
   ATP + CoA + Tetradecanoate (n-C14:0) → AMP + Diphosphate + Tetradecanoyl-CoA (n-C14:0CoA)  (cytosol)
   Genes: G_PA14_21370 or G_PA14_21340 or G_PA14_31470 or G_PA14_13110
Subsystem: Fatty Acid Degradation

1. Glycerol-3-phosphate dehydrogenase (FAD), EC 1.1.5.3, 1.1.99.5
   FAD + Glycerol 3-phosphate → FADH2 + Dihydroxyacetone phosphate  (cytosol)
   Genes: G_PA14_17930
2. 3-oxoacid CoA-transferase (Succinyl-CoA: acetoacetate), EC 2.8.3.5
   Succinyl-CoA + Acetoacetate → Succinate + Acetoacetyl-CoA  (cytosol)
   Genes: G_PA14_38660 and G_PA14_38640
Subsystem: Central Metabolism

1. D-Glyceraldehyde dehydrogenase, EC 1.2.1.3, 1.2.1.-
   H2O + NAD+ + D-Glyceraldehyde → 2 H+ + NADH + (R)-Glycerate  (cytosol)
   Genes: G_PA14_11810
Subsystem: Glycerolipid metabolism

1. Ribosylpyrimidine nucleosidase, EC 3.2.2.1, 3.2.2.8
   H2O + Guanosine → D-Ribose + Guanine  (cytosol)
   Genes: G_PA14_01760
Subsystem: Purine metabolism

1. Glutathione peridoxase, EC 1.11.1.9
   Hydrogen peroxide + 2 Reduced glutathione → 2 H2O + Oxidized glutathione  (cytosol)
   Genes: G_PA14_27520 or G_PA14_47550 or G_PA14_53420
Subsystem: Glutathione metabolism

1. HCO3 equilibration reaction, EC 4.2.1.1
   H2O + CO2 ⇌ H+ + Bicarbonate  (cytosol)
   Genes: G_PA14_01240 or G_PA14_37950 or G_PA14_73060
Subsystem: Butanoate metabolism

1. Hydroxymethylglutaryl-CoA lyase, EC 4.1.3.4
   Hydroxymethylglutaryl CoA → Acetyl-CoA + Acetoacetate  (cytosol)
   Genes: G_PA14_38490
Subsystem: Terpenoid backbone biosynthesis

1. B-ketoacyl synthetase (octadecanoate), EC 2.3.1.41, 1.1.1.100, 1.3.1.10, 1.3.1.9, 2.3.1.179, 2.3.1.180, 2.3.1.39, 4.2.1.59
   23 H+ + 16 NADPH + 8 Malonyl-CoA + Acetyl-CoA → 7 H2O + 9 CoA + 16 NADP+ + Octadecanoate (n-C18:0) + 8 CO2  (cytosol)
   Genes: G_PA14_25650 and G_PA14_25690 and G_PA14_25660 and G_PA14_17190
Subsystem: Fatty acid synthesis

1. Mannose 1 phosphate guanylyltransferase, EC 2.7.7.13, 5.3.1.8
   H+ + GTP + D-Mannose 1-phosphate → Diphosphate + GDP-D-mannose  (cytosol)
   Genes: G_PA14_18380
Subsystem: Fructose and mannose metabolism

1. Nicotinate-mononucleotide adenylyltransferase, EC 6.3.5.1, 6.3.1.5
   ATP + H2O + L-Glutamine + Deamino-NAD+ → L-Glutamate + H+ + NAD+ + AMP + Diphosphate  (cytosol)
   Genes: G_PA14_64980
2. Nicotinamide ribonucleotide phosphohydrolase, EC 3.1.3.-, 3.1.3.5
   H2O + NMN → Phosphate + N Ribosylnicotinamide  (cytosol)
   Genes: G_PA14_17450 or G_PA14_68390
Subsystem: NAD Metabolism

1. Nucleoside-triphosphatase (ATP), EC 3.6.1.15, 3.6.1.3, 3.6.1.5, 3.6.1.8, 3.6.3.1, 3.6.3.10, 3.6.3.11, 3.6.3.12, 3.6.3.14, 3.6.3.15, 3.6.3.16, 3.6.3.17, 3.6.3.18, 3.6.3.19, 3.6.3.2, 3.6.3.20, 3.6.3.21, 3.6.3.22, 3.6.3.23, 3.6.3.24, 3.6.3.25, 3.6.3.26, 3.6.3.27, 3.6.3.28, 3.6.3.29, 3.6.3.3, 3.6.3.30, 3.6.3.31, 3.6.3.32, 3.6.3.33, 3.6.3.34, 3.6.3.35, 3.6.3.36, 3.6.3.37, 3.6.3.38, 3.6.3.39, 3.6.3.4, 3.6.3.40, 3.6.3.41, 3.6.3.42, 3.6.3.43, 3.6.3.44, 3.6.3.46, 3.6.3.47, 3.6.3.48, 3.6.3.49, 3.6.3.5, 3.6.3.50, 3.6.3.51, 3.6.3.52, 3.6.3.53, 3.6.3.54, 3.6.3.6, 3.6.3.7, 3.6.3.8, 3.6.3.9, 3.6.4.1, 3.6.4.10, 3.6.4.11, 3.6.4.12, 3.6.4.13, 3.6.4.2, 3.6.4.3, 3.6.4.4, 3.6.4.5, 3.6.4.6, 3.6.4.7, 3.6.4.8, 3.6.4.9, 3.6.1.-
   ATP + H2O → ADP + Phosphate + H+  (cytosol)
   Genes: G_PA14_65420
2. ATP maintenance requirement, EC 3.6.4.13, 3.6.3.44, 3.6.4.12, 3.6.3.43, 3.6.4.11, 3.6.3.42, 3.6.4.10, 3.6.3.49, 3.6.3.48, 3.6.3.47, 3.6.3.46, 3.6.3.52, 3.6.3.51, 3.6.3.50, 3.6.3.12, 3.6.4.1, 3.6.3.11, 3.6.4.2, 3.6.3.10, 3.6.3.54, 3.6.4.3, 3.6.3.53, 3.6.4.4, 3.6.3.16, 3.6.4.5, 3.6.3.15, 3.6.4.6, 3.6.3.14, 3.6.4.7, 3.6.4.8, 3.6.4.9, 3.6.3.19, 3.6.3.18, 3.6.3.17, 3.6.3.23, 3.6.3.22, 3.6.3.21, 3.6.3.20, 3.6.3.27, 3.6.3.26, 3.6.3.25, 3.6.3.24, 3.6.3.29, 3.6.3.28, 3.6.3.30, 3.6.3.2, 3.6.3.34, 3.6.1.5, 3.6.3.3, 3.6.3.33, 3.6.3.32, 3.6.3.4, 3.6.3.31, 3.6.3.5, 3.6.1.8, 3.6.3.38, 3.6.3.6, 3.6.3.37, 3.6.3.7, 3.6.3.36, 3.6.3.8, 3.6.3.35, 3.6.3.9, 3.6.1.15, 3.6.3.39, 3.6.3.41, 3.6.3.40, 3.6.1.3, 3.6.3.1
   ATP + H2O → ADP + Phosphate + H+  (cytosol)
Subsystem: Biomass and maintenance functions

1. NTRARz, EC 1.11.1.15
   Reduced thioredoxin + Nitrate → H2O + Oxidized thioredoxin + Nitrite  (cytosol)
   Genes: G_PA14_18690
Subsystem: Nitrite metabolism

1. Ornithine transacetylase, EC 2.3.1.35, 2.3.1.1
   L-Glutamate + N2-Acetyl-L-ornithine ⇌ N-Acetyl-L-glutamate + Ornithine  (cytosol)
   Genes: G_PA14_57210
Subsystem: Amino Acid Metabolism

1. Pyruvate dehydrogenase (dihydrolipoamide) reversible, EC 2.3.1.12, 2.3.1.168
   CoA + S-Acetyldihydrolipoamide ⇌ Acetyl-CoA + Dihydrolipoamide  (cytosol)
   Genes: G_PA14_66310
Subsystem: Gluconeogenesis

1. PPK2r, EC 2.7.4.1
   ATP + Diphosphate → ADP + Inorganic triphosphate  (cytosol)
   Genes: G_PA14_19410 or G_PA14_69230
2. PPKr, EC 2.7.4.1
   ATP + Phosphate → ADP + Diphosphate  (cytosol)
   Genes: G_PA14_69230
Subsystem: Respiration

1. Pyridoxine oxidase, EC 1.1.3.12, 1.4.3.5
   O2 + Pyridoxine → Hydrogen peroxide + Pyridoxal  (cytosol)
   Genes: G_PA14_50800
Subsystem: Vitamin B6 metabolism

1. Pyridoxal oxidase, EC 1.4.3.5
   2 Hydrogen peroxide + Pyridoxamine → 2 H2O + Ammonium + 0.5 O2 + Pyridoxal  (cytosol)
   Genes: G_PA14_50800
Subsystem: Pyridoxine Metabolism

1. Sulfate adenylyltransferase, EC 2.7.7.4, 2.7.1.25
   ATP + H+ + Sulfate → Diphosphate + Adenosine 5'-phosphosulfate  (cytosol)
   Genes: G_PA14_57710 and G_PA14_57720
Subsystem: Nucleotides

1. THRAi, EC 4.1.2.5
   L-Threonine → Acetaldehyde + Glycine  (cytosol)
   Genes: G_PA14_71440
Subsystem: Glycine, serine, alanine, and threonine metabolism

1. Urea transport via ABC system (periplasm)
   ATP [cytosol] + H2O [cytosol] + Urea [periplasm] → ADP [cytosol] + Phosphate [cytosol] + H+ [cytosol] + Urea [cytosol]
   Genes: G_PA14_64270 and G_PA14_64280 and G_PA14_64290 and G_PA14_64300 and G_PA14_64310
Subsystem: Transport, ABC system

1. 3-oxoadipyl-CoA thiolase, EC 2.3.1.16, 2.3.1.174
   CoA + 3-Oxoadipyl-CoA → Succinyl-CoA + Acetyl-CoA  (cytosol)
   Genes: G_PA14_02790
Subsystem: Benzoate degradation

1. Superoxide dismutase, EC 1.15.1.1
   2 H+ + 2 Superoxide anion → O2 + Hydrogen peroxide  (periplasm)
   Genes: G_PA14_56780 or G_PA14_58000
Subsystem: superoxide radicals degradation

1. Precorrin-8X methylmutase, EC 5.4.99.61, 5.4.99.60
   H+ + Precorrin 8 → Hydrogenobyrinate  (cytosol)
   Genes: G_PA14_26500
2. Precorrin 5 <=> Precorrin 6X, EC 2.1.1.152
   H2O + S-Adenosyl-L-methionine + Precorrin 5 → H+ + S-Adenosyl-L-homocysteine + Acetate + Precorrin 6A  (cytosol)
Subsystem: Cofactor biosynthesis: Vitamin B12

1. Cyanide sulfurtransferase, EC 2.8.1.1, 2.8.1.2
   Thiosulfate + HCN → H+ + Sulfite + Thiocyanate  (cytosol)
   Genes: G_PA14_07690 or G_PA14_65480 or G_PA14_47500
Subsystem: Sulfite metabolism

1. GDP mannose 6 dehydrogenase, EC 1.1.1.132
   H2O + 2 NAD+ + GDP-D-mannose → 3 H+ + 2 NADH + GDP D mannuronate  (cytosol)
   Genes: G_PA14_18580
Subsystem: Alginate biosynthesis

1. Catalase, EC 1.11.1.21, 1.11.1.6
   2 Hydrogen peroxide → 2 H2O + O2  (cytosol)
   Genes: G_PA14_09150 or G_PA14_61040
Subsystem: ROS Detoxification

1. Methylmalonate-semialdehyde dehydrogenase (malonic semialdehyde), EC 1.2.1.-, 1.2.1.18, 1.2.1.27
   NAD+ + CoA + Malonate semialdehyde → NADH + CO2 + Acetyl-CoA  (cytosol)
   Genes: G_PA14_01600
Subsystem: Inositol Metabolism

1. ACBIPGT_2, EC 2.7.1.156, 2.7.7.62
   GTP + Adenosyl-cobinamide phosphate → H+ + Diphosphate + Adenosine-GDP-cobinamide  (cytosol)
   Genes: G_PA14_47680
Subsystem: Vitamin B12 and protoheme metabolism

1. Phenylacrylic acid decarboxylase, EC 4.1.1.98
   H+ + Nonaprenyl-4-hydroxybenzoate ⇌ CO2 + 2-nonaprenylphenol  (cytosol)
   Genes: G_PA14_69150 and G_PA14_11860
Subsystem: ubiquinol-9 biosynthesis (prokaryotic)

1. (R)-3-Hydroxybutanoate:NAD+ oxidoreductase, EC 1.1.1.30
   NAD+ + (R)-3-Hydroxybutanoate ⇌ H+ + NADH + Acetoacetate  (cytosol)
   Genes: G_PA14_38590
Subsystem: Synthesis and degradation of ketone bodies

1. Glycolate oxidase, EC 1.1.3.15
   O2 + Glycolate → Hydrogen peroxide + Glyoxylate  (cytosol)
   Genes: G_PA14_70690 and G_PA14_70680 and G_PA14_70670
Subsystem: Glyoxylate and dicarboxylate metabolism

1. N-Formyl-L-methionine amidohydrolase, EC 3.5.1.88
   H2O + N-Formyl-L-methionine ⇌ Formate + L-Methionine  (cytosol)
   Genes: G_PA14_49870
Subsystem: Cysteine and methionine metabolism

1. ATP:selenide, water phosphotransferase, EC 2.7.9.3
   ATP + H2O + Selenide ⇌ Phosphate + AMP + Selenophosphate  (cytosol)
   Genes: G_PA14_43280
Subsystem: Selenocompound metabolism

1. 2 aminoethylphosphonate pyruvate transaminase, EC 2.6.1.37
   Pyruvate + 2-Aminoethylphosphonate → L-Alanine + Phosphonoacetaldehyde  (cytosol)
   Genes: G_PA14_47300
2. Phosphonoacetaldehyde hydrolase, EC 3.11.1.1
   H2O + Phosphonoacetaldehyde → Phosphate + Acetaldehyde  (cytosol)
   Genes: G_PA14_47280
Subsystem: aminophosphonate metabolism

1. Acetolactate synthase, EC 2.2.1.6, 1.2.4.1
   4 H+ + Pyruvate + Thiamine diphosphate → CO2 + Hydroxy ethyl Thiamin diphosphate  (cytosol)
   Genes: G_PA14_66290
Subsystem: Energy Production and Conversion

1. THMMPtex
   Thiamin monophosphate [extracellular space] ⇌ Thiamin monophosphate [cytosol]
Subsystem: Transport, periplasmatic

1. NMNATr, EC 2.7.7.18
   ATP + H+ + NMN ⇌ NAD+ + Diphosphate  (cytosol)
   Genes: G_PA14_12020
Subsystem: Nicotinate and nicotinamide metabolism

1. UDP D GlcNAc 4 6 dehydratase
   UDP-N-acetyl-D-glucosamine → H2O + UDP 2 acetamido 2 6 dideoxy D xylo 4 hexulose  (cytosol)
   Genes: G_PA14_23470
Subsystem: Cell Envelope Biosynthesis, O antigen Biosynthesis

1. Biotin acetyl CoA carboxylase ligase, EC 6.2.1.11, 6.3.4.10, 6.3.4.11, 6.3.4.15, 6.3.4.9
   ATP + H+ + Biotin → Diphosphate + Biotinyl 5 AMP  (cytosol)
   Genes: G_PA14_08620
Subsystem: Biotin metabolism

1. UDP N acetylglucosamine acyltransferase  hydroxydecanoyl, EC 2.3.1.129
   (R)-3-Hydroxydecanoyl-[acyl-carrier protein] + UDP-N-acetyl-D-glucosamine ⇌ Acyl carrier protein + PA_u3aga  (cytosol)
   Genes: G_PA14_25670 and G_PA14_17210
Subsystem: Cell Envelope Biosynthesis, Lipid A Biosynthesis

1. Arsenite transporter via proton antiport  periplasm
   H+ [periplasm] + Arsenite [cytosol] → H+ [cytosol] + Arsenite [periplasm]
   Genes: G_PA14_35110
Subsystem: Heavy Metal Tolerance

1. L Phenylalanine tetrahydrobiopterinoxygen oxidoreductase  Tetrahydromonapterin, EC 1.14.16.1, 4.2.1.96
   O2 + L-Phenylalanine + Tetrahydromonapterin → H2O + L-Tyrosine + Dihydromonapterin  (cytosol)
   Genes: G_PA14_52990 and G_PA14_53000
Subsystem: Aromatic Compounds Degradation, Homogentisate pathway

1. 1,4-beta-D-Glucan glucohydrolase, EC 3.2.1.21
   H2O + CELB → 2 D-Glucose  (cytosol)
   Genes: G_PA14_42230
Subsystem: Starch and sucrose metabolism

1. Aldehyde dehydrogenase  formaldehyde  NAD, EC 1.2.1.46
   H2O + NAD+ + Formaldehyde → 2 H+ + NADH + Formate  (cytosol)
   Genes: G_PA14_71560
Subsystem: Redox Metabolism

1. UDP-N-acetyl-D-glucosamine 4-epimerase, EC 5.1.3.2, 5.1.3.7
   UDP-N-acetyl-D-glucosamine ⇌ UDP-N-acetyl-D-galactosamine  (cytosol)
   Genes: G_PA14_23470
Subsystem: Amino sugar and nucleotide sugar metabolism

1. [acyl-carrier-protein] phosphodiesterase, EC 3.1.4.14
   H2O + Acyl carrier protein → H+ + Pantetheine 4'-phosphate + Apoprotein  (cytosol)
   Genes: G_PA14_56600
Subsystem: Vitamins & Cofactor Biosynthesis

1. Toluene monooxygenase  pWW0, EC 1.14.13, 1.14.13.
   O2 + H+ + NADH + Toluene → H2O + NAD+ + Benzyl alcohol  (cytosol)
   Genes: pWW0_130 and pWW0_129
Subsystem: Aromatic Compounds Degradation, Toluene Pathway